A KEGG organism pathway
Organism: Halorhabdus utahensis (Prokaryotes > Archaea > Methanobacteriota > Halorhabdus)
The steps and any description are KEGG's general ones. This genome's genes are matched to them by orthology.
Only part of this genome's gene assignments is listed here.

Reaction sequence 1:
Step 1: 5-Amino-6-(1-D-ribitylamino)uracil <=> 5-Amino-5-(4-hydroxybenzyl)-6-(D-ribitylimino)-5,6-dihydrouracil. 5-Amino-6-(1-D-ribitylamino)uracil + L-Tyrosine + S-Adenosyl-L-methionine <=> 5-Amino-5-(4-hydroxybenzyl)-6-(D-ribitylimino)-5,6-dihydrouracil + Iminoglycine + L-Methionine + 5'-Deoxyadenosine (R12161, EC 2.5.1.147). Catalysed by 5-amino-6-(D-ribitylamino)uracil---L-tyrosine 4-hydroxyphenyl transferase: Huta_1308.
Step 2: 5-Amino-5-(4-hydroxybenzyl)-6-(D-ribitylimino)-5,6-dihydrouracil <=> 7,8-Didemethyl-8-hydroxy-5-deazariboflavin. 5-Amino-5-(4-hydroxybenzyl)-6-(D-ribitylimino)-5,6-dihydrouracil + S-Adenosyl-L-methionine <=> 7,8-Didemethyl-8-hydroxy-5-deazariboflavin + Ammonia + L-Methionine + 5'-Deoxyadenosine (R12162, EC 4.3.1.32). Catalysed by 7,8-didemethyl-8-hydroxy-5-deazariboflavin synthase: Huta_1304.
Step 3: New starting compound: (2S)-2-Phospholactate <=> (2S)-Lactyl-2-diphospho-5'-guanosine. (2S)-2-Phospholactate + GTP <=> (2S)-Lactyl-2-diphospho-5'-guanosine + Diphosphate (R09397, EC 2.7.7.68). Catalysed by 2-phospho-L-lactate/phosphoenolpyruvate guanylyltransferase: Huta_1302.
Step 4: (2S)-Lactyl-2-diphospho-5'-guanosine + 7,8-Didemethyl-8-hydroxy-5-deazariboflavin <=> Coenzyme F420-0. 7,8-Didemethyl-8-hydroxy-5-deazariboflavin + (2S)-Lactyl-2-diphospho-5'-guanosine <=> Coenzyme F420-0 + GMP (R09398, EC 2.7.8.28). Catalysed by LPPG:FO 2-phospho-L-lactate transferase: Huta_0762.
Step 5: Coenzyme F420-0 <=> Coenzyme F420-1. Coenzyme F420-0 + GTP + L-Glutamate <=> Coenzyme F420-1 + GDP + Orthophosphate (R09399, EC 6.3.2.31). Catalysed by coenzyme F420-0:L-glutamate ligase / coenzyme F420-1:gamma-L-glutamate ligase: Huta_1396.
Step 6: Coenzyme F420-1 <=> Coenzyme F420. Coenzyme F420-1 + GTP + L-Glutamate <=> Coenzyme F420 + GDP + Orthophosphate (R09400, EC 6.3.2.34). Catalysed by coenzyme F420-0:L-glutamate ligase / coenzyme F420-1:gamma-L-glutamate ligase: Huta_1396.

Reaction sequence 2 (genes listed for only part of it):
Step 1: D-Fructose 6-phosphate + D-Glyceraldehyde 3-phosphate <=> D-Erythrose 4-phosphate + D-Xylulose 5-phosphate. Reaction R01067.
Step 2: D-Erythrose 4-phosphate + D-Fructose 6-phosphate <=> Sedoheptulose 7-phosphate + D-Glyceraldehyde 3-phosphate. Sedoheptulose 7-phosphate + D-Glyceraldehyde 3-phosphate <=> D-Erythrose 4-phosphate + D-Fructose 6-phosphate (R08575, EC 2.2.1.2). Catalysed by transaldolase: Huta_0859.
Step 3: Sedoheptulose 7-phosphate + D-Glyceraldehyde 3-phosphate <=> D-Ribose 5-phosphate + D-Xylulose 5-phosphate. Reaction R01641.
Step 4: D-Xylulose 5-phosphate <=> D-Ribulose 5-phosphate. D-Ribulose 5-phosphate <=> D-Xylulose 5-phosphate (R01529, EC 5.1.3.1). Catalysed by ribulose-phosphate 3-epimerase: Huta_0833.
Step 5: D-Ribulose 5-phosphate <=> D-Ribose 5-phosphate. D-Ribose 5-phosphate <=> D-Ribulose 5-phosphate (R01056, EC 5.3.1.6). Catalysed by ribose 5-phosphate isomerase A: Huta_0832.

Reaction sequence 3 (genes listed for only part of it):
Step 1: Acetyl-CoA <=> Pyruvate. 2 Reduced ferredoxin + Acetyl-CoA + CO2 + 2 H+ <=> 2 Oxidized ferredoxin + Pyruvate + CoA (R01196, EC 1.2.7.1, 1.2.7.11). Catalysed by pyruvate ferredoxin oxidoreductase alpha subunit: Huta_1481, Huta_2848; pyruvate ferredoxin oxidoreductase beta subunit: Huta_1482, Huta_2847; pyruvate ferredoxin oxidoreductase delta subunit: Huta_1480; pyruvate ferredoxin oxidoreductase gamma subunit: Huta_1479; 2-oxoglutarate/2-oxoacid ferredoxin oxidoreductase subunit alpha: Huta_0897; 2-oxoglutarate/2-oxoacid ferredoxin oxidoreductase subunit beta: Huta_0898.
Step 2: Pyruvate <=> Phosphoenolpyruvate. Reaction R00199 or R00206.
Step 3: Phosphoenolpyruvate <=> Oxaloacetate. Orthophosphate + Oxaloacetate <=> H2O + Phosphoenolpyruvate + CO2 (R00345, EC 4.1.1.31). Catalysed by phosphoenolpyruvate carboxylase: Huta_1468.
Step 4: Oxaloacetate <=> (S)-Malate. Reaction R00342.
Step 5: (S)-Malate <=> Fumarate. (S)-Malate <=> Fumarate + H2O (R01082, EC 4.2.1.2). Catalysed by fumarate hydratase, class II: Huta_2660.
Step 6: Fumarate <=> Succinate. Quinone + Succinate <=> Hydroquinone + Fumarate (R02164, EC 1.3.5.1). Catalysed by succinate dehydrogenase flavoprotein subunit: Huta_2832; succinate dehydrogenase iron-sulfur subunit: Huta_2833; succinate dehydrogenase cytochrome b subunit: Huta_2835; succinate dehydrogenase membrane anchor subunit: Huta_2834.
Step 7: Succinate <=> Succinyl-CoA. ATP + Succinate + CoA <=> ADP + Orthophosphate + Succinyl-CoA (R00405, EC 6.2.1.5). Catalysed by succinyl-CoA synthetase alpha subunit: Huta_0439; succinyl-CoA synthetase beta subunit: Huta_0438.
Step 8: Succinyl-CoA <=> 2-Oxoglutarate. 2 Reduced ferredoxin + Succinyl-CoA + CO2 + 2 H+ <=> 2 Oxidized ferredoxin + 2-Oxoglutarate + CoA (R01197, EC 1.2.7.11, 1.2.7.3). Catalysed by 2-oxoglutarate/2-oxoacid ferredoxin oxidoreductase subunit alpha: Huta_0897; 2-oxoglutarate/2-oxoacid ferredoxin oxidoreductase subunit beta: Huta_0898.
Step 9: 2-Oxoglutarate <=> Isocitrate. Isocitrate + NADP+ <=> 2-Oxoglutarate + CO2 + NADPH + H+ (R00267, EC 1.1.1.42). Catalysed by isocitrate dehydrogenase: Huta_0281.
Step 10: Isocitrate <=> cis-Aconitate. Isocitrate <=> cis-Aconitate + H2O (R01900, EC 4.2.1.3). Catalysed by aconitate hydratase: Huta_1803.
Step 11: cis-Aconitate <=> Citrate. Citrate <=> cis-Aconitate + H2O (R01325, EC 4.2.1.3). Catalysed by aconitate hydratase: Huta_1803.
Step 12: Citrate <=> (3S)-Citryl-CoA. Reaction R01322.
Step 13: (3S)-Citryl-CoA <=> Oxaloacetate + Acetyl-CoA. Reaction R00354.

Reaction sequence 4 (genes listed for only part of it):
Step 1: CO2 + D-Ribulose 1,5-bisphosphate <=> 3-Phospho-D-glycerate. Reaction R00024.
Step 2: 3-Phospho-D-glycerate <=> 3-Phospho-D-glyceroyl phosphate. ATP + 3-Phospho-D-glycerate <=> ADP + 3-Phospho-D-glyceroyl phosphate (R01512, EC 2.7.2.3). Catalysed by phosphoglycerate kinase: Huta_2549.
Step 3: 3-Phospho-D-glyceroyl phosphate <=> D-Glyceraldehyde 3-phosphate. D-Glyceraldehyde 3-phosphate + Orthophosphate + NAD+ <=> 3-Phospho-D-glyceroyl phosphate + NADH + H+ (R01061, EC 1.2.1.12). Catalysed by glyceraldehyde 3-phosphate dehydrogenase (phosphorylating): Huta_2548.
Step 4: D-Glyceraldehyde 3-phosphate <=> Glycerone phosphate (R01015, EC 5.3.1.1). Catalysed by triosephosphate isomerase (TIM): Huta_0358.
Step 5: D-Glyceraldehyde 3-phosphate + Glycerone phosphate <=> D-Fructose 1,6-bisphosphate. D-Fructose 1,6-bisphosphate <=> Glycerone phosphate + D-Glyceraldehyde 3-phosphate (R01068, EC 4.1.2.13). Catalysed by fructose-bisphosphate aldolase, class II: Huta_0649; fructose-bisphosphate aldolase / 2-amino-3,7-dideoxy-D-threo-hept-6-ulosonate synthase: Huta_1178.
Step 6: D-Fructose 1,6-bisphosphate <=> D-Fructose 6-phosphate. Reaction R00762.
Step 7: D-Fructose 6-phosphate + D-Glyceraldehyde 3-phosphate <=> D-Erythrose 4-phosphate + D-Xylulose 5-phosphate. Reaction R01067.
Step 8: D-Erythrose 4-phosphate + Glycerone phosphate <=> Sedoheptulose 1,7-bisphosphate. Sedoheptulose 1,7-bisphosphate <=> Glycerone phosphate + D-Erythrose 4-phosphate (R01829, EC 4.1.2.13). Catalysed by fructose-bisphosphate aldolase, class II: Huta_0649.
Step 9: From the product of step 7: D-Erythrose 4-phosphate + D-Fructose 6-phosphate <=> Sedoheptulose 7-phosphate + D-Glyceraldehyde 3-phosphate. Reaction R08575 (Huta_0859), as in step 2 of reaction sequence 2.
Step 10: From the product of step 8: Sedoheptulose 1,7-bisphosphate <=> Sedoheptulose 7-phosphate. Reaction R01845.
Step 11: Sedoheptulose 7-phosphate + D-Glyceraldehyde 3-phosphate <=> D-Ribose 5-phosphate + D-Xylulose 5-phosphate. Reaction R01641.
Step 12: D-Ribose 5-phosphate <=> D-Ribulose 5-phosphate. Reaction R01056 (Huta_0832), as in step 5 of reaction sequence 2.
Step 13: From the product of step 11: D-Xylulose 5-phosphate <=> D-Ribulose 5-phosphate. Reaction R01529 (Huta_0833), as in step 4 of reaction sequence 2.
Step 14: D-Ribulose 5-phosphate <=> D-Ribulose 1,5-bisphosphate. Reaction R01523.

Reaction sequence 5 (genes listed for only part of it):
Step 1: beta-D-Glucose 6-phosphate <=> D-Glucono-1,5-lactone 6-phosphate. Reaction R02736 or R10907.
Step 2: D-Glucono-1,5-lactone 6-phosphate <=> 6-Phospho-D-gluconate. Reaction R02035.
Step 3: 6-Phospho-D-gluconate <=> D-Ribulose 5-phosphate. Reaction R01528 or R10221.
Step 4: D-Ribulose 5-phosphate <=> D-Xylulose 5-phosphate. Reaction R01529 (Huta_0833), as in step 4 of reaction sequence 2.
Step 5: From the product of step 3: D-Ribulose 5-phosphate <=> D-Ribose 5-phosphate. Reaction R01056 (Huta_0832), as in step 5 of reaction sequence 2.
Step 6: D-Ribose 5-phosphate + D-Xylulose 5-phosphate <=> Sedoheptulose 7-phosphate + D-Glyceraldehyde 3-phosphate. Reaction R01641.
Step 7: Sedoheptulose 7-phosphate + D-Glyceraldehyde 3-phosphate <=> D-Erythrose 4-phosphate + D-Fructose 6-phosphate. Reaction R08575 (Huta_0859), as in step 2 of reaction sequence 2.
Step 8: D-Erythrose 4-phosphate + D-Xylulose 5-phosphate <=> D-Fructose 6-phosphate + D-Glyceraldehyde 3-phosphate. Reaction R01067.
Step 9: D-Fructose 6-phosphate <=> alpha-D-Glucose 6-phosphate. alpha-D-Glucose 6-phosphate <=> D-Fructose 6-phosphate (R13199, EC 5.3.1.9). Catalysed by glucose-6-phosphate isomerase: Huta_2126.
Step 10: alpha-D-Glucose 6-phosphate <=> beta-D-Glucose 6-phosphate (R02739, EC 5.3.1.9). Catalysed by glucose-6-phosphate isomerase: Huta_2126.

Reaction sequence 6 (genes listed for only part of it):
Step 1: D-Gluconic acid <=> 2-Dehydro-3-deoxy-D-gluconate. Reaction R01538.
Step 2: 2-Dehydro-3-deoxy-D-gluconate <=> 2-Dehydro-3-deoxy-6-phospho-D-gluconate. ATP + 2-Dehydro-3-deoxy-D-gluconate <=> ADP + 2-Dehydro-3-deoxy-6-phospho-D-gluconate (R01541, EC 2.7.1.45). Catalysed by 2-dehydro-3-deoxygluconokinase: Huta_0006, Huta_2283.
Step 3: 2-Dehydro-3-deoxy-6-phospho-D-gluconate <=> D-Glyceraldehyde 3-phosphate + Pyruvate (R05605, EC 4.1.2.14, 4.1.2.55). Catalysed by 2-dehydro-3-deoxy-phosphogluconate/2-dehydro-3-deoxy-6-phosphogalactonate aldolase: Huta_1331.
Step 4: D-Glyceraldehyde 3-phosphate <=> 3-Phospho-D-glyceroyl phosphate. Reaction R01061 (Huta_2548), as in step 3 of reaction sequence 4.
Step 5: 3-Phospho-D-glyceroyl phosphate <=> 3-Phospho-D-glycerate. Reaction R01512 (Huta_2549), as in step 2 of reaction sequence 4.

Further reactions:
* Acetoacetyl-CoA <=> Acetyl-CoA. 2 Acetyl-CoA <=> CoA + Acetoacetyl-CoA (R00238, EC 2.3.1.9). Catalysed by acetyl-CoA C-acetyltransferase: Huta_0597.
* Oxaloacetate + Acetyl-CoA <=> Citrate. Citrate + CoA <=> Acetyl-CoA + H2O + Oxaloacetate (R00351, EC 2.3.3.1, 2.3.3.5). Catalysed by citrate synthase: Huta_1523, Huta_2539.
* Isocitrate <=> Oxalosuccinate. Isocitrate + NADP+ <=> Oxalosuccinate + NADPH + H+ (R01899, EC 1.1.1.42). Catalysed by isocitrate dehydrogenase: Huta_0281.
* Oxalosuccinate <=> 2-Oxoglutarate. Oxalosuccinate <=> 2-Oxoglutarate + CO2 (R00268, EC 1.1.1.42). Catalysed by isocitrate dehydrogenase: Huta_0281.
* 2-Oxoglutarate <=> L-Glutamate. L-Glutamate + NADP+ + H2O <=> 2-Oxoglutarate + Ammonia + NADPH + H+ (R00248, EC 1.4.1.13, 1.4.1.3). Catalysed by glutamate dehydrogenase (NAD(P)+): Huta_0589; glutamate synthase (NADPH) large chain: Huta_0610; glutamate synthase (NADPH) small chain: Huta_0609.
* D-Glycerate <=> 2-Phospho-D-glycerate. D-Glycerate + ATP <=> 2-Phospho-D-glycerate + ADP (R08572, EC 2.7.1.165). Catalysed by glycerate 2-kinase: Huta_2454.
* 2-Phospho-D-glycerate <=> Phosphoenolpyruvate. 2-Phospho-D-glycerate <=> Phosphoenolpyruvate + H2O (R00658, EC 4.2.1.11). Catalysed by enolase 1/2/3: Huta_2515.
* trans-Cinnamate <=> cis-3-(3-Carboxyethenyl)-3,5-cyclohexadiene-1,2-diol. trans-Cinnamate + Oxygen + NADH + H+ <=> cis-3-(3-Carboxyethenyl)-3,5-cyclohexadiene-1,2-diol + NAD+ (R06783, EC 1.14.12.19). Catalysed by 3-phenylpropionate/trans-cinnamate dioxygenase ferredoxin reductase component: Huta_1813.
* (3S)-3-Hydroxyadipyl-CoA <=> 3-Oxoadipyl-CoA. (3S)-3-Hydroxyadipyl-CoA + NAD+ <=> 3-Oxoadipyl-CoA + NADH + H+ (R06941, EC 1.1.1.157). Catalysed by 3-hydroxybutyryl-CoA dehydrogenase: Huta_0449.
* 5-Formyl-5,6,7,8-tetrahydromethanopterin <=> 5,10-Methenyltetrahydromethanopterin. 5,10-Methenyltetrahydromethanopterin + H2O <=> 5-Formyl-5,6,7,8-tetrahydromethanopterin + H+ (R03464, EC 3.5.4.27). Catalysed by methenyltetrahydromethanopterin cyclohydrolase: Huta_1145.
* 5,10-Methylenetetrahydromethanopterin <=> 5-Methyl-5,6,7,8-tetrahydromethanopterin. 5,10-Methylenetetrahydromethanopterin + Reduced coenzyme F420 <=> 5-Methyl-5,6,7,8-tetrahydromethanopterin + Coenzyme F420 (R04464, EC 1.5.98.2). Catalysed by 5,10-methylenetetrahydromethanopterin reductase: Huta_1395.
* Acetate <=> Acetyl-CoA. ATP + Acetate + CoA <=> AMP + Diphosphate + Acetyl-CoA (R00235, EC 6.2.1.1). Catalysed by acetyl-CoA synthetase: Huta_2845.
* 10-Formyltetrahydrofolate <=> 5,10-Methenyltetrahydrofolate. 5,10-Methenyltetrahydrofolate + H2O <=> 10-Formyltetrahydrofolate + H+ (R01655, EC 3.5.4.9). Catalysed by methylenetetrahydrofolate dehydrogenase (NADP+) / methenyltetrahydrofolate cyclohydrolase: Huta_2943.
* 5,10-Methenyltetrahydrofolate <=> 5,10-Methylenetetrahydrofolate. 5,10-Methylenetetrahydrofolate + NADP+ <=> 5,10-Methenyltetrahydrofolate + NADPH (R01220, EC 1.5.1.5). Catalysed by methylenetetrahydrofolate dehydrogenase (NADP+) / methenyltetrahydrofolate cyclohydrolase: Huta_2943.
* L-Aspartate <=> 4-Phospho-L-aspartate. ATP + L-Aspartate <=> ADP + 4-Phospho-L-aspartate (R00480, EC 2.7.2.4). Catalysed by aspartate kinase: Huta_1243.
* 4-Phospho-L-aspartate <=> L-Aspartate 4-semialdehyde. L-Aspartate 4-semialdehyde + Orthophosphate + NADP+ <=> 4-Phospho-L-aspartate + NADPH + H+ (R02291, EC 1.2.1.11). Catalysed by aspartate-semialdehyde dehydrogenase: Huta_0768.
* L-Ribulose 5-phosphate <=> D-Xylulose 5-phosphate (R05850, EC 5.1.3.4). Catalysed by L-ribulose-5-phosphate 4-epimerase: Huta_1149.
* (S)-Malate <=> Pyruvate + CO2. (S)-Malate + NADP+ <=> Pyruvate + CO2 + NADPH + H+ (R00216, EC 1.1.1.40). Catalysed by malate dehydrogenase (oxaloacetate-decarboxylating)(NADP+): Huta_3014.
* 3'-Phosphoadenylyl sulfate <=> Sulfite. Thioredoxin + 3'-Phosphoadenylyl sulfate <=> Thioredoxin disulfide + Sulfite + Adenosine 3',5'-bisphosphate (R02021, EC 1.8.4.8). Catalysed by phosphoadenosine phosphosulfate reductase: Huta_0887.
* 4,5-Dihydroxyphthalate <=> 3,4-Dihydroxybenzoate. 4,5-Dihydroxyphthalate <=> 3,4-Dihydroxybenzoate + CO2 (R01635, EC 4.1.1.55). Catalysed by 4,5-dihydroxyphthalate decarboxylase: Huta_1239.
* Nitrite <=> Nitrate. Nitrite + Acceptor + H2O <=> Nitrate + Reduced acceptor (R00798, EC 1.7.99.-). Catalysed by nitrate reductase / nitrite oxidoreductase, alpha subunit: Huta_0024; nitrate reductase / nitrite oxidoreductase, beta subunit: Huta_0025.
* Nitrite <=> Nitric oxide. Nitric oxide + H2O + Ferricytochrome c <=> Nitrite + Ferrocytochrome c + H+ (R00783, EC 1.7.2.1). Catalysed by nitrite reductase (NO-forming): Huta_0035.
* Nitrite <=> Nitric oxide. Nitric oxide + H2O + Oxidized azurin <=> Nitrite + Reduced azurin + H+ (R00785, EC 1.7.2.1). Catalysed by nitrite reductase (NO-forming): Huta_0035.
* Nitrate <=> Nitrite. Nitrate + Hydroquinone <=> Nitrite + Quinone + H2O (R09497, EC 1.7.5.1). Catalysed by nitrate reductase / nitrite oxidoreductase, alpha subunit: Huta_0024; nitrate reductase / nitrite oxidoreductase, beta subunit: Huta_0025.
* Thiosulfate <=> Tetrathionate. 2 Thiosulfate + Decylubiquinone <=> Tetrathionate + Decylubiquinol (R07177, EC 1.8.5.2). Catalysed by thiosulfate dehydrogenase (quinone) large subunit: Huta_1241.
* Acetate <=> Acetyl-CoA. ATP + Acetate + CoA <=> ADP + Acetyl-CoA + Orthophosphate (R00229, EC 6.2.1.13). Catalysed by acetate---CoA ligase (ADP-forming): Huta_2278.
* Pyruvate <=> Phosphoenolpyruvate. ATP + Pyruvate <=> ADP + Phosphoenolpyruvate (R00200, EC 2.7.1.40). Catalysed by pyruvate kinase: Huta_1475.
* Phosphoenolpyruvate <=> Enolpyruvoyl-2-diphospho-5'-guanosine. Phosphoenolpyruvate + GTP <=> Enolpyruvoyl-2-diphospho-5'-guanosine + Diphosphate (R12646, EC 2.7.7.105). Catalysed by 2-phospho-L-lactate/phosphoenolpyruvate guanylyltransferase: Huta_1302.
* Enolpyruvoyl-2-diphospho-5'-guanosine + 7,8-Didemethyl-8-hydroxy-5-deazariboflavin <=> Dehydro coenzyme F420-0. Enolpyruvoyl-2-diphospho-5'-guanosine + 7,8-Didemethyl-8-hydroxy-5-deazariboflavin <=> GMP + Dehydro coenzyme F420-0 (R12648, EC 2.7.8.28). Catalysed by LPPG:FO 2-phospho-L-lactate transferase: Huta_0762.
* Pyruvate <=> Acetyl-CoA. Pyruvate + CoA + NAD+ <=> Acetyl-CoA + CO2 + NADH + H+ (R00209, EC 1.2.1.104). Catalysed by dihydrolipoyl dehydrogenase: Huta_1805.
* (S)-3-Hydroxybutanoyl-CoA <=> Acetoacetyl-CoA. (S)-3-Hydroxybutanoyl-CoA + NADP+ <=> Acetoacetyl-CoA + NADPH + H+ (R01976, EC 1.1.1.157). Catalysed by 3-hydroxybutyryl-CoA dehydrogenase: Huta_0449.
* L-Glutamate <=> L-Glutamine. 2 L-Glutamate + NADP+ <=> L-Glutamine + 2-Oxoglutarate + NADPH + H+ (R00114, EC 1.4.1.13). Catalysed by glutamate synthase (NADPH) large chain: Huta_0610; glutamate synthase (NADPH) small chain: Huta_0609.
* L-Glutamate <=> 2-Oxoglutarate. L-Glutamate + NAD+ + H2O <=> 2-Oxoglutarate + Ammonia + NADH + H+ (R00243, EC 1.4.1.3). Catalysed by glutamate dehydrogenase (NAD(P)+): Huta_0589.
* 2-Oxoglutarate <=> Succinyl-CoA. 2-Oxoglutarate + CoA + NAD+ <=> Succinyl-CoA + CO2 + NADH + H+ (R08549, EC 1.2.1.105). Catalysed by dihydrolipoyl dehydrogenase: Huta_1805.
* L-Glutamate <=> L-Glutamyl-tRNA(Glu). tRNA(Glu) + L-Glutamate + ATP <=> L-Glutamyl-tRNA(Glu) + Diphosphate + AMP (R05578, EC 6.1.1.17). Catalysed by glutamyl-tRNA synthetase: Huta_2071.
* L-Glutamyl-tRNA(Glu) <=> (S)-4-Amino-5-oxopentanoate. L-Glutamyl-tRNA(Glu) + NADPH + H+ <=> (S)-4-Amino-5-oxopentanoate + tRNA(Glu) + NADP+ (R04109, EC 1.2.1.70). Catalysed by glutamyl-tRNA reductase: Huta_2825.
* (S)-4-Amino-5-oxopentanoate <=> 5-Aminolevulinate. 5-Aminolevulinate <=> (S)-4-Amino-5-oxopentanoate (R02272, EC 5.4.3.8). Catalysed by glutamate-1-semialdehyde 2,1-aminomutase: Huta_1970.
* 5-Aminolevulinate <=> Porphobilinogen. 2 5-Aminolevulinate <=> Porphobilinogen + 2 H2O (R00036, EC 4.2.1.24). Catalysed by porphobilinogen synthase: Huta_1362.
* Porphobilinogen <=> Hydroxymethylbilane. 4 Porphobilinogen + H2O <=> Hydroxymethylbilane + 4 Ammonia (R00084, EC 2.5.1.61). Catalysed by hydroxymethylbilane synthase: Huta_0927.
* Hydroxymethylbilane <=> Uroporphyrinogen III. Hydroxymethylbilane <=> Uroporphyrinogen III + H2O (R03165, EC 4.2.1.75). Catalysed by uroporphyrinogen-III synthase: Huta_0928.
* Uroporphyrinogen III <=> Precorrin 2. 2 S-Adenosyl-L-methionine + Uroporphyrinogen III <=> 2 S-Adenosyl-L-homocysteine + Precorrin 2 (R03194, EC 2.1.1.107). Catalysed by uroporphyrin-III C-methyltransferase: Huta_1761.
* Glycerone phosphate <=> Methylglyoxal. Glycerone phosphate <=> Methylglyoxal + Orthophosphate (R01016, EC 4.2.3.3). Catalysed by methylglyoxal synthase: Huta_1798.
* D-Ribose 5-phosphate <=> 5-Phospho-alpha-D-ribose 1-diphosphate. ATP + D-Ribose 5-phosphate <=> AMP + 5-Phospho-alpha-D-ribose 1-diphosphate (R01049, EC 2.7.6.1). Catalysed by ribose-phosphate pyrophosphokinase: Huta_1544.
* L-Serine <=> O-Acetyl-L-serine. L-Serine + Acetyl-CoA <=> O-Acetyl-L-serine + CoA (R00586, EC 2.3.1.30). Catalysed by serine O-acetyltransferase: Huta_0292.
* 2-Phospho-D-glycerate <=> 3-Phospho-D-glycerate (R01518, EC 5.4.2.12). Catalysed by 2,3-bisphosphoglycerate-independent phosphoglycerate mutase: Huta_1587.
* alpha-D-Glucose 6-phosphate <=> beta-D-Fructose 6-phosphate (R02740, EC 5.3.1.9). Catalysed by glucose-6-phosphate isomerase: Huta_2126.
* 4-Hydroxybenzoate <=> Phenol. 4-Hydroxybenzoate <=> Phenol + CO2 (R01238, EC 4.1.1.61). Catalysed by flavin prenyltransferase: Huta_0614; vanillate/4-hydroxybenzoate decarboxylase subunit D: Huta_2546.
* Formate <=> CO2. Formate + NAD+ <=> H+ + CO2 + NADH (R00519, EC 1.17.1.9). Catalysed by formate dehydrogenase major subunit: Huta_2100.
* Coenzyme F420 <=> Reduced coenzyme F420. Coenzyme F420 + Hydrogen <=> Reduced coenzyme F420 (R03025, EC 1.12.98.1). Catalysed by coenzyme F420 hydrogenase subunit beta: Huta_1326.
* L-Aspartate 4-semialdehyde <=> (2S,4S)-4-Hydroxy-2,3,4,5-tetrahydrodipicolinate. L-Aspartate 4-semialdehyde + Pyruvate <=> (2S,4S)-4-Hydroxy-2,3,4,5-tetrahydrodipicolinate + H2O (R10147, EC 4.3.3.7). Catalysed by 4-hydroxy-tetrahydrodipicolinate synthase: Huta_0979.
* D-Tagaturonate <=> D-Fructuronate (R11624, EC 5.1.2.7). Catalysed by tagaturonate epimerase: Huta_0157.
* Ammonia <=> L-Glutamine. ATP + L-Glutamate + Ammonia <=> ADP + Orthophosphate + L-Glutamine (R00253, EC 6.3.1.2). Catalysed by glutamine synthetase: Huta_1537.
* O-Succinyl-L-homoserine + Hydrogen sulfide <=> L-Homocysteine + Succinate (R01288, EC 2.5.1.48). Catalysed by cystathionine gamma-synthase: Huta_0933.
* Hydrogen sulfide <=> Polysulfide. n Hydrogen sulfide + n Quinone <=> Polysulfide + n Hydroquinone (R10152, EC 1.8.5.4). Catalysed by sulfide:quinone oxidoreductase: Huta_2082.
* UDP-glucose <=> UDP-glucuronate. UDP-glucose + H2O + 2 NAD+ <=> UDP-glucuronate + 2 NADH + 2 H+ (R00286, EC 1.1.1.22). Catalysed by UDPglucose 6-dehydrogenase: Huta_1141.
* O-Phospho-L-serine <=> L-Serine. O-Phospho-L-serine + H2O <=> L-Serine + Orthophosphate (R00582, EC 3.1.3.3). Catalysed by phosphoserine phosphatase: Huta_0222.
* D-Fructose 1-phosphate <=> Glycerone phosphate. D-Fructose 1-phosphate <=> Glycerone phosphate + D-Glyceraldehyde (R02568, EC 4.1.2.13). Catalysed by fructose-bisphosphate aldolase, class II: Huta_0649; fructose-bisphosphate aldolase / 2-amino-3,7-dideoxy-D-threo-hept-6-ulosonate synthase: Huta_1178.
* beta-D-Glucose <=> beta-D-Glucose 6-phosphate. ATP + beta-D-Glucose <=> ADP + beta-D-Glucose 6-phosphate (R01600, EC 2.7.1.2). Catalysed by glucokinase: Huta_1474.
* alpha-D-Glucose <=> alpha-D-Glucose 6-phosphate. ATP + alpha-D-Glucose <=> ADP + alpha-D-Glucose 6-phosphate (R01786, EC 2.7.1.2). Catalysed by glucokinase: Huta_1474.
* Benzoyl phosphate <=> Benzoate. Benzoyl phosphate + H2O <=> Benzoate + Orthophosphate (R01421, EC 3.6.1.7). Catalysed by acylphosphatase: Huta_0824.
* Pyridoxine <=> Pyridoxal. Pyridoxine + NADP+ <=> Pyridoxal + NADPH + H+ (R01708, EC 1.1.1.65). Catalysed by pyridoxine 4-dehydrogenase: Huta_1525.
* L-Homoserine <=> O-Phospho-L-homoserine. ATP + L-Homoserine <=> ADP + O-Phospho-L-homoserine (R01771, EC 2.7.1.39). Catalysed by homoserine kinase: Huta_0058.
* O-Phospho-L-homoserine <=> L-Threonine. O-Phospho-L-homoserine + H2O <=> L-Threonine + Orthophosphate (R01466, EC 4.2.3.1). Catalysed by threonine synthase: Huta_1259, Huta_1493.
* L-Homoserine <=> L-Aspartate 4-semialdehyde. L-Homoserine + NAD+ <=> L-Aspartate 4-semialdehyde + NADH + H+ (R01773, EC 1.1.1.3). Catalysed by homoserine dehydrogenase: Huta_0812.
* L-Homoserine <=> L-Aspartate 4-semialdehyde. L-Homoserine + NADP+ <=> L-Aspartate 4-semialdehyde + NADPH + H+ (R01775, EC 1.1.1.3). Catalysed by homoserine dehydrogenase: Huta_0812.
* L-Homoserine <=> O-Succinyl-L-homoserine. Succinyl-CoA + L-Homoserine <=> CoA + O-Succinyl-L-homoserine (R01777, EC 2.3.1.46). Catalysed by homoserine O-acetyltransferase/O-succinyltransferase: Huta_2620.
* Digalacturonate <=> D-Galacturonate. Digalacturonate + H2O <=> 2 D-Galacturonate (R07413, EC 3.2.1.67). Catalysed by galacturan 1,4-alpha-galacturonidase: Huta_0159, Huta_0863.
* (S)-Lactate <=> Pyruvate. (S)-Lactate + NAD+ <=> Pyruvate + NADH + H+ (R00703, EC 1.1.1.27). Catalysed by L-lactate dehydrogenase: Huta_0463.
* N-Succinyl-LL-2,6-diaminoheptanedioate <=> LL-2,6-Diaminoheptanedioate. N-Succinyl-LL-2,6-diaminoheptanedioate + H2O <=> Succinate + LL-2,6-Diaminoheptanedioate (R02734, EC 3.5.1.18). Catalysed by succinyl-diaminopimelate desuccinylase: Huta_2692.
* meso-2,6-Diaminoheptanedioate <=> L-Lysine. meso-2,6-Diaminoheptanedioate <=> L-Lysine + CO2 (R00451, EC 4.1.1.20). Catalysed by diaminopimelate decarboxylase: Huta_2691.
* 2-Carboxy-2,5-dihydro-5-oxofuran-2-acetate <=> 2-Oxo-2,3-dihydrofuran-5-acetate. 2-Carboxy-2,5-dihydro-5-oxofuran-2-acetate <=> 2-Oxo-2,3-dihydrofuran-5-acetate + CO2 (R03470, EC 4.1.1.44). Catalysed by 4-carboxymuconolactone decarboxylase: Huta_0851.
* 2,3,4,5-Tetrahydrodipicolinate <=> (2S,4S)-4-Hydroxy-2,3,4,5-tetrahydrodipicolinate. 2,3,4,5-Tetrahydrodipicolinate + NAD+ + H2O <=> (2S,4S)-4-Hydroxy-2,3,4,5-tetrahydrodipicolinate + NADH + H+ (R04198, EC 1.17.1.8). Catalysed by 4-hydroxy-tetrahydrodipicolinate reductase: Huta_0980.
* 2,3,4,5-Tetrahydrodipicolinate <=> (2S,4S)-4-Hydroxy-2,3,4,5-tetrahydrodipicolinate. 2,3,4,5-Tetrahydrodipicolinate + NADP+ + H2O <=> (2S,4S)-4-Hydroxy-2,3,4,5-tetrahydrodipicolinate + NADPH + H+ (R04199, EC 1.17.1.8). Catalysed by 4-hydroxy-tetrahydrodipicolinate reductase: Huta_0980.
* 2,3,4,5-Tetrahydrodipicolinate <=> N-Succinyl-2-L-amino-6-oxoheptanedioate. Succinyl-CoA + 2,3,4,5-Tetrahydrodipicolinate + H2O <=> CoA + N-Succinyl-2-L-amino-6-oxoheptanedioate (R04365, EC 2.3.1.117). Catalysed by 2,3,4,5-tetrahydropyridine-2,6-dicarboxylate N-succinyltransferase: Huta_0981.
* 4-Hydroxyphthalate <=> 3-Hydroxybenzoate. 4-Hydroxyphthalate <=> 3-Hydroxybenzoate + CO2 (R05375, EC 4.1.1.55). Catalysed by 4,5-dihydroxyphthalate decarboxylase: Huta_1239.
* Phenylpropanoate <=> cis-3-(Carboxy-ethyl)-3,5-cyclo-hexadiene-1,2-diol. Phenylpropanoate + Oxygen + NADH + H+ <=> cis-3-(Carboxy-ethyl)-3,5-cyclo-hexadiene-1,2-diol + NAD+ (R06782, EC 1.14.12.19). Catalysed by 3-phenylpropionate/trans-cinnamate dioxygenase ferredoxin reductase component: Huta_1813.
* D-Mannonate <=> 2-Dehydro-3-deoxy-D-gluconate. D-Mannonate <=> 2-Dehydro-3-deoxy-D-gluconate + H2O (R05606, EC 4.2.1.8). Catalysed by mannonate dehydratase: Huta_0869.
* 2,4-Diamino-6-nitrotoluene <=> 2,4-Diamino-6-hydroxylaminotoluene (R08034, EC 1.2.7.1). Catalysed by pyruvate ferredoxin oxidoreductase alpha subunit: Huta_1481, Huta_2848; pyruvate ferredoxin oxidoreductase beta subunit: Huta_1482, Huta_2847; pyruvate ferredoxin oxidoreductase delta subunit: Huta_1480; pyruvate ferredoxin oxidoreductase gamma subunit: Huta_1479.

This pathway is Microbial metabolism in diverse environments - Halorhabdus utahensis.
KEGG pathway hut01120
Class: Pathway map

Modules complete in this genome:
* Pentose phosphate pathway, non-oxidative phase, fructose-6P => ribose-5P (M00007)
* F420 biosynthesis, archaea (M00378)

Related pathways:
* Glycolysis / Gluconeogenesis; Citrate cycle (TCA cycle); Pentose phosphate pathway; Pentose and glucuronate interconversions; Fructose and mannose metabolism; Ascorbate and aldarate metabolism; Purine metabolism; Glycine, serine and threonine metabolism; Lysine biosynthesis; Lysine degradation; Tyrosine metabolism; Phenylalanine metabolism; Benzoate degradation; Inositol phosphate metabolism; Pyruvate metabolism; Polycyclic aromatic hydrocarbon degradation; Aminobenzoate degradation; Glyoxylate and dicarboxylate metabolism; Methane metabolism; Carbon fixation by Calvin cycle; Other carbon fixation pathways; Vitamin B6 metabolism; Nicotinate and nicotinamide metabolism; Nitrogen metabolism; Sulfur metabolism
